Sivakumar2011 - Notch Signaling Pathway (arakkkkk/testrepo): Transport (part 2 of 2)
Organism: Mammalia
411 reactions.
The model file names no subsystems; reactions are grouped by the subsystem or pathway that their identifiers have in BiGG, VMH, KEGG or MetaCyc, so a group may be only a fragment of its pathway.

230. TGN_transportO18
   TGN ;Notch :3/GNb3Fa;Notch :4/;Notch :1/;Notch :2 [TGN] => Sec ;Notch :3/GNb3Fa;Notch :4/;Notch :1/;Notch :2 [sec]

231. cis_transportO45
   cis Fa;Notch :3/GNb3Fa;Notch :4/;Notch :1/;Notch :2 [cis] => medial Fa;Notch :3/GNb3Fa;Notch :4/;Notch :1/;Notch :2 [medial]

232. medial_transportO45
   medial Fa;Notch :3/GNb3Fa;Notch :4/;Notch :1/;Notch :2 [medial] => trans Fa;Notch :3/GNb3Fa;Notch :4/;Notch :1/;Notch :2 [trans]

233. trans_transportO45
   trans Fa;Notch :3/GNb3Fa;Notch :4/;Notch :1/;Notch :2 [trans] => TGN Fa;Notch :3/GNb3Fa;Notch :4/;Notch :1/;Notch :2 [TGN]

234. TGN_transportO45
   TGN Fa;Notch :3/GNb3Fa;Notch :4/;Notch :1/;Notch :2 [TGN] => Sec Fa;Notch :3/GNb3Fa;Notch :4/;Notch :1/;Notch :2 [sec]

235. cis_transportO19
   cis ;Notch :3/GNb3Fa;Notch :4/;Notch :1/Fa;Notch :2 [cis] => medial ;Notch :3/GNb3Fa;Notch :4/;Notch :1/Fa;Notch :2 [medial]

236. medial_transportO19
   medial ;Notch :3/GNb3Fa;Notch :4/;Notch :1/Fa;Notch :2 [medial] => trans ;Notch :3/GNb3Fa;Notch :4/;Notch :1/Fa;Notch :2 [trans]

237. trans_transportO19
   trans ;Notch :3/GNb3Fa;Notch :4/;Notch :1/Fa;Notch :2 [trans] => TGN ;Notch :3/GNb3Fa;Notch :4/;Notch :1/Fa;Notch :2 [TGN]

238. TGN_transportO19
   TGN ;Notch :3/GNb3Fa;Notch :4/;Notch :1/Fa;Notch :2 [TGN] => Sec ;Notch :3/GNb3Fa;Notch :4/;Notch :1/Fa;Notch :2 [sec]

239. cis_transportO46
   cis Fa;Notch :3/GNb3Fa;Notch :4/;Notch :1/Fa;Notch :2 [cis] => medial Fa;Notch :3/GNb3Fa;Notch :4/;Notch :1/Fa;Notch :2 [medial]

240. medial_transportO46
   medial Fa;Notch :3/GNb3Fa;Notch :4/;Notch :1/Fa;Notch :2 [medial] => trans Fa;Notch :3/GNb3Fa;Notch :4/;Notch :1/Fa;Notch :2 [trans]

241. trans_transportO46
   trans Fa;Notch :3/GNb3Fa;Notch :4/;Notch :1/Fa;Notch :2 [trans] => TGN Fa;Notch :3/GNb3Fa;Notch :4/;Notch :1/Fa;Notch :2 [TGN]

242. TGN_transportO46
   TGN Fa;Notch :3/GNb3Fa;Notch :4/;Notch :1/Fa;Notch :2 [TGN] => Sec Fa;Notch :3/GNb3Fa;Notch :4/;Notch :1/Fa;Notch :2 [sec]

243. cis_transportO20
   cis ;Notch :3/GNb3Fa;Notch :4/;Notch :1/GNb3Fa;Notch :2 [cis] => medial ;Notch :3/GNb3Fa;Notch :4/;Notch :1/GNb3Fa;Notch :2 [medial]

244. medial_transportO20
   medial ;Notch :3/GNb3Fa;Notch :4/;Notch :1/GNb3Fa;Notch :2 [medial] => trans ;Notch :3/GNb3Fa;Notch :4/;Notch :1/GNb3Fa;Notch :2 [trans]

245. trans_transportO20
   trans ;Notch :3/GNb3Fa;Notch :4/;Notch :1/GNb3Fa;Notch :2 [trans] => TGN ;Notch :3/GNb3Fa;Notch :4/;Notch :1/GNb3Fa;Notch :2 [TGN]

246. TGN_transportO20
   TGN ;Notch :3/GNb3Fa;Notch :4/;Notch :1/GNb3Fa;Notch :2 [TGN] => Sec ;Notch :3/GNb3Fa;Notch :4/;Notch :1/GNb3Fa;Notch :2 [sec]

247. cis_transportO47
   cis Fa;Notch :3/GNb3Fa;Notch :4/;Notch :1/GNb3Fa;Notch :2 [cis] => medial Fa;Notch :3/GNb3Fa;Notch :4/;Notch :1/GNb3Fa;Notch :2 [medial]

248. medial_transportO47
   medial Fa;Notch :3/GNb3Fa;Notch :4/;Notch :1/GNb3Fa;Notch :2 [medial] => trans Fa;Notch :3/GNb3Fa;Notch :4/;Notch :1/GNb3Fa;Notch :2 [trans]

249. trans_transportO47
   trans Fa;Notch :3/GNb3Fa;Notch :4/;Notch :1/GNb3Fa;Notch :2 [trans] => TGN Fa;Notch :3/GNb3Fa;Notch :4/;Notch :1/GNb3Fa;Notch :2 [TGN]

250. TGN_transportO47
   TGN Fa;Notch :3/GNb3Fa;Notch :4/;Notch :1/GNb3Fa;Notch :2 [TGN] => Sec Fa;Notch :3/GNb3Fa;Notch :4/;Notch :1/GNb3Fa;Notch :2 [sec]

251. cis_transportO21
   cis ;Notch :3/GNb3Fa;Notch :4/Fa;Notch :1/;Notch :2 [cis] => medial ;Notch :3/GNb3Fa;Notch :4/Fa;Notch :1/;Notch :2 [medial]

252. medial_transportO21
   medial ;Notch :3/GNb3Fa;Notch :4/Fa;Notch :1/;Notch :2 [medial] => trans ;Notch :3/GNb3Fa;Notch :4/Fa;Notch :1/;Notch :2 [trans]

253. trans_transportO21
   trans ;Notch :3/GNb3Fa;Notch :4/Fa;Notch :1/;Notch :2 [trans] => TGN ;Notch :3/GNb3Fa;Notch :4/Fa;Notch :1/;Notch :2 [TGN]

254. TGN_transportO21
   TGN ;Notch :3/GNb3Fa;Notch :4/Fa;Notch :1/;Notch :2 [TGN] => Sec ;Notch :3/GNb3Fa;Notch :4/Fa;Notch :1/;Notch :2 [sec]

255. cis_transportO48
   cis Fa;Notch :3/GNb3Fa;Notch :4/Fa;Notch :1/;Notch :2 [cis] => medial Fa;Notch :3/GNb3Fa;Notch :4/Fa;Notch :1/;Notch :2 [medial]

256. medial_transportO48
   medial Fa;Notch :3/GNb3Fa;Notch :4/Fa;Notch :1/;Notch :2 [medial] => trans Fa;Notch :3/GNb3Fa;Notch :4/Fa;Notch :1/;Notch :2 [trans]

257. trans_transportO48
   trans Fa;Notch :3/GNb3Fa;Notch :4/Fa;Notch :1/;Notch :2 [trans] => TGN Fa;Notch :3/GNb3Fa;Notch :4/Fa;Notch :1/;Notch :2 [TGN]

258. TGN_transportO48
   TGN Fa;Notch :3/GNb3Fa;Notch :4/Fa;Notch :1/;Notch :2 [TGN] => Sec Fa;Notch :3/GNb3Fa;Notch :4/Fa;Notch :1/;Notch :2 [sec]

259. cis_transportO22
   cis ;Notch :3/GNb3Fa;Notch :4/Fa;Notch :1/Fa;Notch :2 [cis] => medial ;Notch :3/GNb3Fa;Notch :4/Fa;Notch :1/Fa;Notch :2 [medial]

260. medial_transportO22
   medial ;Notch :3/GNb3Fa;Notch :4/Fa;Notch :1/Fa;Notch :2 [medial] => trans ;Notch :3/GNb3Fa;Notch :4/Fa;Notch :1/Fa;Notch :2 [trans]

261. trans_transportO22
   trans ;Notch :3/GNb3Fa;Notch :4/Fa;Notch :1/Fa;Notch :2 [trans] => TGN ;Notch :3/GNb3Fa;Notch :4/Fa;Notch :1/Fa;Notch :2 [TGN]

262. TGN_transportO22
   TGN ;Notch :3/GNb3Fa;Notch :4/Fa;Notch :1/Fa;Notch :2 [TGN] => Sec ;Notch :3/GNb3Fa;Notch :4/Fa;Notch :1/Fa;Notch :2 [sec]

263. cis_transportO49
   cis Fa;Notch :3/GNb3Fa;Notch :4/Fa;Notch :1/Fa;Notch :2 [cis] => medial Fa;Notch :3/GNb3Fa;Notch :4/Fa;Notch :1/Fa;Notch :2 [medial]

264. medial_transportO49
   medial Fa;Notch :3/GNb3Fa;Notch :4/Fa;Notch :1/Fa;Notch :2 [medial] => trans Fa;Notch :3/GNb3Fa;Notch :4/Fa;Notch :1/Fa;Notch :2 [trans]

265. trans_transportO49
   trans Fa;Notch :3/GNb3Fa;Notch :4/Fa;Notch :1/Fa;Notch :2 [trans] => TGN Fa;Notch :3/GNb3Fa;Notch :4/Fa;Notch :1/Fa;Notch :2 [TGN]

266. TGN_transportO49
   TGN Fa;Notch :3/GNb3Fa;Notch :4/Fa;Notch :1/Fa;Notch :2 [TGN] => Sec Fa;Notch :3/GNb3Fa;Notch :4/Fa;Notch :1/Fa;Notch :2 [sec]

267. cis_transportO23
   cis ;Notch :3/GNb3Fa;Notch :4/Fa;Notch :1/GNb3Fa;Notch :2 [cis] => medial ;Notch :3/GNb3Fa;Notch :4/Fa;Notch :1/GNb3Fa;Notch :2 [medial]

268. medial_transportO23
   medial ;Notch :3/GNb3Fa;Notch :4/Fa;Notch :1/GNb3Fa;Notch :2 [medial] => trans ;Notch :3/GNb3Fa;Notch :4/Fa;Notch :1/GNb3Fa;Notch :2 [trans]

269. trans_transportO23
   trans ;Notch :3/GNb3Fa;Notch :4/Fa;Notch :1/GNb3Fa;Notch :2 [trans] => TGN ;Notch :3/GNb3Fa;Notch :4/Fa;Notch :1/GNb3Fa;Notch :2 [TGN]

270. TGN_transportO23
   TGN ;Notch :3/GNb3Fa;Notch :4/Fa;Notch :1/GNb3Fa;Notch :2 [TGN] => Sec ;Notch :3/GNb3Fa;Notch :4/Fa;Notch :1/GNb3Fa;Notch :2 [sec]

271. cis_transportO50
   cis Fa;Notch :3/GNb3Fa;Notch :4/Fa;Notch :1/GNb3Fa;Notch :2 [cis] => medial Fa;Notch :3/GNb3Fa;Notch :4/Fa;Notch :1/GNb3Fa;Notch :2 [medial]

272. medial_transportO50
   medial Fa;Notch :3/GNb3Fa;Notch :4/Fa;Notch :1/GNb3Fa;Notch :2 [medial] => trans Fa;Notch :3/GNb3Fa;Notch :4/Fa;Notch :1/GNb3Fa;Notch :2 [trans]

273. trans_transportO50
   trans Fa;Notch :3/GNb3Fa;Notch :4/Fa;Notch :1/GNb3Fa;Notch :2 [trans] => TGN Fa;Notch :3/GNb3Fa;Notch :4/Fa;Notch :1/GNb3Fa;Notch :2 [TGN]

274. TGN_transportO50
   TGN Fa;Notch :3/GNb3Fa;Notch :4/Fa;Notch :1/GNb3Fa;Notch :2 [TGN] => Sec Fa;Notch :3/GNb3Fa;Notch :4/Fa;Notch :1/GNb3Fa;Notch :2 [sec]

275. cis_transportO24
   cis ;Notch :3/GNb3Fa;Notch :4/GNb3Fa;Notch :1/;Notch :2 [cis] => medial ;Notch :3/GNb3Fa;Notch :4/GNb3Fa;Notch :1/;Notch :2 [medial]

276. medial_transportO24
   medial ;Notch :3/GNb3Fa;Notch :4/GNb3Fa;Notch :1/;Notch :2 [medial] => trans ;Notch :3/GNb3Fa;Notch :4/GNb3Fa;Notch :1/;Notch :2 [trans]

277. trans_transportO24
   trans ;Notch :3/GNb3Fa;Notch :4/GNb3Fa;Notch :1/;Notch :2 [trans] => TGN ;Notch :3/GNb3Fa;Notch :4/GNb3Fa;Notch :1/;Notch :2 [TGN]

278. TGN_transportO24
   TGN ;Notch :3/GNb3Fa;Notch :4/GNb3Fa;Notch :1/;Notch :2 [TGN] => Sec ;Notch :3/GNb3Fa;Notch :4/GNb3Fa;Notch :1/;Notch :2 [sec]

279. cis_transportO51
   cis Fa;Notch :3/GNb3Fa;Notch :4/GNb3Fa;Notch :1/;Notch :2 [cis] => medial Fa;Notch :3/GNb3Fa;Notch :4/GNb3Fa;Notch :1/;Notch :2 [medial]

280. medial_transportO51
   medial Fa;Notch :3/GNb3Fa;Notch :4/GNb3Fa;Notch :1/;Notch :2 [medial] => trans Fa;Notch :3/GNb3Fa;Notch :4/GNb3Fa;Notch :1/;Notch :2 [trans]

281. trans_transportO51
   trans Fa;Notch :3/GNb3Fa;Notch :4/GNb3Fa;Notch :1/;Notch :2 [trans] => TGN Fa;Notch :3/GNb3Fa;Notch :4/GNb3Fa;Notch :1/;Notch :2 [TGN]

282. TGN_transportO51
   TGN Fa;Notch :3/GNb3Fa;Notch :4/GNb3Fa;Notch :1/;Notch :2 [TGN] => Sec Fa;Notch :3/GNb3Fa;Notch :4/GNb3Fa;Notch :1/;Notch :2 [sec]

283. cis_transportO25
   cis ;Notch :3/GNb3Fa;Notch :4/GNb3Fa;Notch :1/Fa;Notch :2 [cis] => medial ;Notch :3/GNb3Fa;Notch :4/GNb3Fa;Notch :1/Fa;Notch :2 [medial]

284. medial_transportO25
   medial ;Notch :3/GNb3Fa;Notch :4/GNb3Fa;Notch :1/Fa;Notch :2 [medial] => trans ;Notch :3/GNb3Fa;Notch :4/GNb3Fa;Notch :1/Fa;Notch :2 [trans]

285. trans_transportO25
   trans ;Notch :3/GNb3Fa;Notch :4/GNb3Fa;Notch :1/Fa;Notch :2 [trans] => TGN ;Notch :3/GNb3Fa;Notch :4/GNb3Fa;Notch :1/Fa;Notch :2 [TGN]

286. TGN_transportO25
   TGN ;Notch :3/GNb3Fa;Notch :4/GNb3Fa;Notch :1/Fa;Notch :2 [TGN] => Sec ;Notch :3/GNb3Fa;Notch :4/GNb3Fa;Notch :1/Fa;Notch :2 [sec]

287. cis_transportO52
   cis Fa;Notch :3/GNb3Fa;Notch :4/GNb3Fa;Notch :1/Fa;Notch :2 [cis] => medial Fa;Notch :3/GNb3Fa;Notch :4/GNb3Fa;Notch :1/Fa;Notch :2 [medial]

288. medial_transportO52
   medial Fa;Notch :3/GNb3Fa;Notch :4/GNb3Fa;Notch :1/Fa;Notch :2 [medial] => trans Fa;Notch :3/GNb3Fa;Notch :4/GNb3Fa;Notch :1/Fa;Notch :2 [trans]

289. trans_transportO52
   trans Fa;Notch :3/GNb3Fa;Notch :4/GNb3Fa;Notch :1/Fa;Notch :2 [trans] => TGN Fa;Notch :3/GNb3Fa;Notch :4/GNb3Fa;Notch :1/Fa;Notch :2 [TGN]

290. TGN_transportO52
   TGN Fa;Notch :3/GNb3Fa;Notch :4/GNb3Fa;Notch :1/Fa;Notch :2 [TGN] => Sec Fa;Notch :3/GNb3Fa;Notch :4/GNb3Fa;Notch :1/Fa;Notch :2 [sec]

291. cis_transportO26
   cis ;Notch :3/GNb3Fa;Notch :4/GNb3Fa;Notch :1/GNb3Fa;Notch :2 [cis] => medial ;Notch :3/GNb3Fa;Notch :4/GNb3Fa;Notch :1/GNb3Fa;Notch :2 [medial]

292. medial_transportO26
   medial ;Notch :3/GNb3Fa;Notch :4/GNb3Fa;Notch :1/GNb3Fa;Notch :2 [medial] => trans ;Notch :3/GNb3Fa;Notch :4/GNb3Fa;Notch :1/GNb3Fa;Notch :2 [trans]

293. trans_transportO26
   trans ;Notch :3/GNb3Fa;Notch :4/GNb3Fa;Notch :1/GNb3Fa;Notch :2 [trans] => TGN ;Notch :3/GNb3Fa;Notch :4/GNb3Fa;Notch :1/GNb3Fa;Notch :2 [TGN]

294. TGN_transportO26
   TGN ;Notch :3/GNb3Fa;Notch :4/GNb3Fa;Notch :1/GNb3Fa;Notch :2 [TGN] => Sec ;Notch :3/GNb3Fa;Notch :4/GNb3Fa;Notch :1/GNb3Fa;Notch :2 [sec]

295. cis_transportO53
   cis Fa;Notch :3/GNb3Fa;Notch :4/GNb3Fa;Notch :1/GNb3Fa;Notch :2 [cis] => medial Fa;Notch :3/GNb3Fa;Notch :4/GNb3Fa;Notch :1/GNb3Fa;Notch :2 [medial]

296. medial_transportO53
   medial Fa;Notch :3/GNb3Fa;Notch :4/GNb3Fa;Notch :1/GNb3Fa;Notch :2 [medial] => trans Fa;Notch :3/GNb3Fa;Notch :4/GNb3Fa;Notch :1/GNb3Fa;Notch :2 [trans]

297. trans_transportO53
   trans Fa;Notch :3/GNb3Fa;Notch :4/GNb3Fa;Notch :1/GNb3Fa;Notch :2 [trans] => TGN Fa;Notch :3/GNb3Fa;Notch :4/GNb3Fa;Notch :1/GNb3Fa;Notch :2 [TGN]

298. TGN_transportO53
   TGN Fa;Notch :3/GNb3Fa;Notch :4/GNb3Fa;Notch :1/GNb3Fa;Notch :2 [TGN] => Sec Fa;Notch :3/GNb3Fa;Notch :4/GNb3Fa;Notch :1/GNb3Fa;Notch :2 [sec]

299. cis_transportO54
   cis GNb3Fa;Notch :3/;Notch :4/;Notch :1/;Notch :2 [cis] => medial GNb3Fa;Notch :3/;Notch :4/;Notch :1/;Notch :2 [medial]

300. medial_transportO54
   medial GNb3Fa;Notch :3/;Notch :4/;Notch :1/;Notch :2 [medial] => trans GNb3Fa;Notch :3/;Notch :4/;Notch :1/;Notch :2 [trans]

301. trans_transportO54
   trans GNb3Fa;Notch :3/;Notch :4/;Notch :1/;Notch :2 [trans] => TGN GNb3Fa;Notch :3/;Notch :4/;Notch :1/;Notch :2 [TGN]

302. TGN_transportO54
   TGN GNb3Fa;Notch :3/;Notch :4/;Notch :1/;Notch :2 [TGN] => Sec GNb3Fa;Notch :3/;Notch :4/;Notch :1/;Notch :2 [sec]

303. cis_transportO55
   cis GNb3Fa;Notch :3/;Notch :4/;Notch :1/Fa;Notch :2 [cis] => medial GNb3Fa;Notch :3/;Notch :4/;Notch :1/Fa;Notch :2 [medial]

304. medial_transportO55
   medial GNb3Fa;Notch :3/;Notch :4/;Notch :1/Fa;Notch :2 [medial] => trans GNb3Fa;Notch :3/;Notch :4/;Notch :1/Fa;Notch :2 [trans]

305. trans_transportO55
   trans GNb3Fa;Notch :3/;Notch :4/;Notch :1/Fa;Notch :2 [trans] => TGN GNb3Fa;Notch :3/;Notch :4/;Notch :1/Fa;Notch :2 [TGN]

306. TGN_transportO55
   TGN GNb3Fa;Notch :3/;Notch :4/;Notch :1/Fa;Notch :2 [TGN] => Sec GNb3Fa;Notch :3/;Notch :4/;Notch :1/Fa;Notch :2 [sec]

307. cis_transportO56
   cis GNb3Fa;Notch :3/;Notch :4/;Notch :1/GNb3Fa;Notch :2 [cis] => medial GNb3Fa;Notch :3/;Notch :4/;Notch :1/GNb3Fa;Notch :2 [medial]

308. medial_transportO56
   medial GNb3Fa;Notch :3/;Notch :4/;Notch :1/GNb3Fa;Notch :2 [medial] => trans GNb3Fa;Notch :3/;Notch :4/;Notch :1/GNb3Fa;Notch :2 [trans]

309. trans_transportO56
   trans GNb3Fa;Notch :3/;Notch :4/;Notch :1/GNb3Fa;Notch :2 [trans] => TGN GNb3Fa;Notch :3/;Notch :4/;Notch :1/GNb3Fa;Notch :2 [TGN]

310. TGN_transportO56
   TGN GNb3Fa;Notch :3/;Notch :4/;Notch :1/GNb3Fa;Notch :2 [TGN] => Sec GNb3Fa;Notch :3/;Notch :4/;Notch :1/GNb3Fa;Notch :2 [sec]

311. cis_transportO57
   cis GNb3Fa;Notch :3/;Notch :4/Fa;Notch :1/;Notch :2 [cis] => medial GNb3Fa;Notch :3/;Notch :4/Fa;Notch :1/;Notch :2 [medial]

312. medial_transportO57
   medial GNb3Fa;Notch :3/;Notch :4/Fa;Notch :1/;Notch :2 [medial] => trans GNb3Fa;Notch :3/;Notch :4/Fa;Notch :1/;Notch :2 [trans]

313. trans_transportO57
   trans GNb3Fa;Notch :3/;Notch :4/Fa;Notch :1/;Notch :2 [trans] => TGN GNb3Fa;Notch :3/;Notch :4/Fa;Notch :1/;Notch :2 [TGN]

314. TGN_transportO57
   TGN GNb3Fa;Notch :3/;Notch :4/Fa;Notch :1/;Notch :2 [TGN] => Sec GNb3Fa;Notch :3/;Notch :4/Fa;Notch :1/;Notch :2 [sec]

315. cis_transportO58
   cis GNb3Fa;Notch :3/;Notch :4/Fa;Notch :1/Fa;Notch :2 [cis] => medial GNb3Fa;Notch :3/;Notch :4/Fa;Notch :1/Fa;Notch :2 [medial]

316. medial_transportO58
   medial GNb3Fa;Notch :3/;Notch :4/Fa;Notch :1/Fa;Notch :2 [medial] => trans GNb3Fa;Notch :3/;Notch :4/Fa;Notch :1/Fa;Notch :2 [trans]

317. trans_transportO58
   trans GNb3Fa;Notch :3/;Notch :4/Fa;Notch :1/Fa;Notch :2 [trans] => TGN GNb3Fa;Notch :3/;Notch :4/Fa;Notch :1/Fa;Notch :2 [TGN]

318. TGN_transportO58
   TGN GNb3Fa;Notch :3/;Notch :4/Fa;Notch :1/Fa;Notch :2 [TGN] => Sec GNb3Fa;Notch :3/;Notch :4/Fa;Notch :1/Fa;Notch :2 [sec]

319. cis_transportO59
   cis GNb3Fa;Notch :3/;Notch :4/Fa;Notch :1/GNb3Fa;Notch :2 [cis] => medial GNb3Fa;Notch :3/;Notch :4/Fa;Notch :1/GNb3Fa;Notch :2 [medial]

320. medial_transportO59
   medial GNb3Fa;Notch :3/;Notch :4/Fa;Notch :1/GNb3Fa;Notch :2 [medial] => trans GNb3Fa;Notch :3/;Notch :4/Fa;Notch :1/GNb3Fa;Notch :2 [trans]

321. trans_transportO59
   trans GNb3Fa;Notch :3/;Notch :4/Fa;Notch :1/GNb3Fa;Notch :2 [trans] => TGN GNb3Fa;Notch :3/;Notch :4/Fa;Notch :1/GNb3Fa;Notch :2 [TGN]

322. TGN_transportO59
   TGN GNb3Fa;Notch :3/;Notch :4/Fa;Notch :1/GNb3Fa;Notch :2 [TGN] => Sec GNb3Fa;Notch :3/;Notch :4/Fa;Notch :1/GNb3Fa;Notch :2 [sec]

323. cis_transportO60
   cis GNb3Fa;Notch :3/;Notch :4/GNb3Fa;Notch :1/;Notch :2 [cis] => medial GNb3Fa;Notch :3/;Notch :4/GNb3Fa;Notch :1/;Notch :2 [medial]

324. medial_transportO60
   medial GNb3Fa;Notch :3/;Notch :4/GNb3Fa;Notch :1/;Notch :2 [medial] => trans GNb3Fa;Notch :3/;Notch :4/GNb3Fa;Notch :1/;Notch :2 [trans]

325. trans_transportO60
   trans GNb3Fa;Notch :3/;Notch :4/GNb3Fa;Notch :1/;Notch :2 [trans] => TGN GNb3Fa;Notch :3/;Notch :4/GNb3Fa;Notch :1/;Notch :2 [TGN]

326. TGN_transportO60
   TGN GNb3Fa;Notch :3/;Notch :4/GNb3Fa;Notch :1/;Notch :2 [TGN] => Sec GNb3Fa;Notch :3/;Notch :4/GNb3Fa;Notch :1/;Notch :2 [sec]

327. cis_transportO61
   cis GNb3Fa;Notch :3/;Notch :4/GNb3Fa;Notch :1/Fa;Notch :2 [cis] => medial GNb3Fa;Notch :3/;Notch :4/GNb3Fa;Notch :1/Fa;Notch :2 [medial]

328. medial_transportO61
   medial GNb3Fa;Notch :3/;Notch :4/GNb3Fa;Notch :1/Fa;Notch :2 [medial] => trans GNb3Fa;Notch :3/;Notch :4/GNb3Fa;Notch :1/Fa;Notch :2 [trans]

329. trans_transportO61
   trans GNb3Fa;Notch :3/;Notch :4/GNb3Fa;Notch :1/Fa;Notch :2 [trans] => TGN GNb3Fa;Notch :3/;Notch :4/GNb3Fa;Notch :1/Fa;Notch :2 [TGN]

330. TGN_transportO61
   TGN GNb3Fa;Notch :3/;Notch :4/GNb3Fa;Notch :1/Fa;Notch :2 [TGN] => Sec GNb3Fa;Notch :3/;Notch :4/GNb3Fa;Notch :1/Fa;Notch :2 [sec]

331. cis_transportO62
   cis GNb3Fa;Notch :3/;Notch :4/GNb3Fa;Notch :1/GNb3Fa;Notch :2 [cis] => medial GNb3Fa;Notch :3/;Notch :4/GNb3Fa;Notch :1/GNb3Fa;Notch :2 [medial]

332. medial_transportO62
   medial GNb3Fa;Notch :3/;Notch :4/GNb3Fa;Notch :1/GNb3Fa;Notch :2 [medial] => trans GNb3Fa;Notch :3/;Notch :4/GNb3Fa;Notch :1/GNb3Fa;Notch :2 [trans]

333. trans_transportO62
   trans GNb3Fa;Notch :3/;Notch :4/GNb3Fa;Notch :1/GNb3Fa;Notch :2 [trans] => TGN GNb3Fa;Notch :3/;Notch :4/GNb3Fa;Notch :1/GNb3Fa;Notch :2 [TGN]

334. TGN_transportO62
   TGN GNb3Fa;Notch :3/;Notch :4/GNb3Fa;Notch :1/GNb3Fa;Notch :2 [TGN] => Sec GNb3Fa;Notch :3/;Notch :4/GNb3Fa;Notch :1/GNb3Fa;Notch :2 [sec]

335. cis_transportO63
   cis GNb3Fa;Notch :3/Fa;Notch :4/;Notch :1/;Notch :2 [cis] => medial GNb3Fa;Notch :3/Fa;Notch :4/;Notch :1/;Notch :2 [medial]

336. medial_transportO63
   medial GNb3Fa;Notch :3/Fa;Notch :4/;Notch :1/;Notch :2 [medial] => trans GNb3Fa;Notch :3/Fa;Notch :4/;Notch :1/;Notch :2 [trans]

337. trans_transportO63
   trans GNb3Fa;Notch :3/Fa;Notch :4/;Notch :1/;Notch :2 [trans] => TGN GNb3Fa;Notch :3/Fa;Notch :4/;Notch :1/;Notch :2 [TGN]

338. TGN_transportO63
   TGN GNb3Fa;Notch :3/Fa;Notch :4/;Notch :1/;Notch :2 [TGN] => Sec GNb3Fa;Notch :3/Fa;Notch :4/;Notch :1/;Notch :2 [sec]

339. cis_transportO64
   cis GNb3Fa;Notch :3/Fa;Notch :4/;Notch :1/Fa;Notch :2 [cis] => medial GNb3Fa;Notch :3/Fa;Notch :4/;Notch :1/Fa;Notch :2 [medial]

340. medial_transportO64
   medial GNb3Fa;Notch :3/Fa;Notch :4/;Notch :1/Fa;Notch :2 [medial] => trans GNb3Fa;Notch :3/Fa;Notch :4/;Notch :1/Fa;Notch :2 [trans]

341. trans_transportO64
   trans GNb3Fa;Notch :3/Fa;Notch :4/;Notch :1/Fa;Notch :2 [trans] => TGN GNb3Fa;Notch :3/Fa;Notch :4/;Notch :1/Fa;Notch :2 [TGN]

342. TGN_transportO64
   TGN GNb3Fa;Notch :3/Fa;Notch :4/;Notch :1/Fa;Notch :2 [TGN] => Sec GNb3Fa;Notch :3/Fa;Notch :4/;Notch :1/Fa;Notch :2 [sec]

343. cis_transportO65
   cis GNb3Fa;Notch :3/Fa;Notch :4/;Notch :1/GNb3Fa;Notch :2 [cis] => medial GNb3Fa;Notch :3/Fa;Notch :4/;Notch :1/GNb3Fa;Notch :2 [medial]

344. medial_transportO65
   medial GNb3Fa;Notch :3/Fa;Notch :4/;Notch :1/GNb3Fa;Notch :2 [medial] => trans GNb3Fa;Notch :3/Fa;Notch :4/;Notch :1/GNb3Fa;Notch :2 [trans]

345. trans_transportO65
   trans GNb3Fa;Notch :3/Fa;Notch :4/;Notch :1/GNb3Fa;Notch :2 [trans] => TGN GNb3Fa;Notch :3/Fa;Notch :4/;Notch :1/GNb3Fa;Notch :2 [TGN]

346. TGN_transportO65
   TGN GNb3Fa;Notch :3/Fa;Notch :4/;Notch :1/GNb3Fa;Notch :2 [TGN] => Sec GNb3Fa;Notch :3/Fa;Notch :4/;Notch :1/GNb3Fa;Notch :2 [sec]

347. cis_transportO66
   cis GNb3Fa;Notch :3/Fa;Notch :4/Fa;Notch :1/;Notch :2 [cis] => medial GNb3Fa;Notch :3/Fa;Notch :4/Fa;Notch :1/;Notch :2 [medial]

348. medial_transportO66
   medial GNb3Fa;Notch :3/Fa;Notch :4/Fa;Notch :1/;Notch :2 [medial] => trans GNb3Fa;Notch :3/Fa;Notch :4/Fa;Notch :1/;Notch :2 [trans]

349. trans_transportO66
   trans GNb3Fa;Notch :3/Fa;Notch :4/Fa;Notch :1/;Notch :2 [trans] => TGN GNb3Fa;Notch :3/Fa;Notch :4/Fa;Notch :1/;Notch :2 [TGN]

350. TGN_transportO66
   TGN GNb3Fa;Notch :3/Fa;Notch :4/Fa;Notch :1/;Notch :2 [TGN] => Sec GNb3Fa;Notch :3/Fa;Notch :4/Fa;Notch :1/;Notch :2 [sec]

351. cis_transportO67
   cis GNb3Fa;Notch :3/Fa;Notch :4/Fa;Notch :1/Fa;Notch :2 [cis] => medial GNb3Fa;Notch :3/Fa;Notch :4/Fa;Notch :1/Fa;Notch :2 [medial]

352. medial_transportO67
   medial GNb3Fa;Notch :3/Fa;Notch :4/Fa;Notch :1/Fa;Notch :2 [medial] => trans GNb3Fa;Notch :3/Fa;Notch :4/Fa;Notch :1/Fa;Notch :2 [trans]

353. trans_transportO67
   trans GNb3Fa;Notch :3/Fa;Notch :4/Fa;Notch :1/Fa;Notch :2 [trans] => TGN GNb3Fa;Notch :3/Fa;Notch :4/Fa;Notch :1/Fa;Notch :2 [TGN]

354. TGN_transportO67
   TGN GNb3Fa;Notch :3/Fa;Notch :4/Fa;Notch :1/Fa;Notch :2 [TGN] => Sec GNb3Fa;Notch :3/Fa;Notch :4/Fa;Notch :1/Fa;Notch :2 [sec]

355. cis_transportO68
   cis GNb3Fa;Notch :3/Fa;Notch :4/Fa;Notch :1/GNb3Fa;Notch :2 [cis] => medial GNb3Fa;Notch :3/Fa;Notch :4/Fa;Notch :1/GNb3Fa;Notch :2 [medial]

356. medial_transportO68
   medial GNb3Fa;Notch :3/Fa;Notch :4/Fa;Notch :1/GNb3Fa;Notch :2 [medial] => trans GNb3Fa;Notch :3/Fa;Notch :4/Fa;Notch :1/GNb3Fa;Notch :2 [trans]

357. trans_transportO68
   trans GNb3Fa;Notch :3/Fa;Notch :4/Fa;Notch :1/GNb3Fa;Notch :2 [trans] => TGN GNb3Fa;Notch :3/Fa;Notch :4/Fa;Notch :1/GNb3Fa;Notch :2 [TGN]

358. TGN_transportO68
   TGN GNb3Fa;Notch :3/Fa;Notch :4/Fa;Notch :1/GNb3Fa;Notch :2 [TGN] => Sec GNb3Fa;Notch :3/Fa;Notch :4/Fa;Notch :1/GNb3Fa;Notch :2 [sec]

359. cis_transportO69
   cis GNb3Fa;Notch :3/Fa;Notch :4/GNb3Fa;Notch :1/;Notch :2 [cis] => medial GNb3Fa;Notch :3/Fa;Notch :4/GNb3Fa;Notch :1/;Notch :2 [medial]

360. medial_transportO69
   medial GNb3Fa;Notch :3/Fa;Notch :4/GNb3Fa;Notch :1/;Notch :2 [medial] => trans GNb3Fa;Notch :3/Fa;Notch :4/GNb3Fa;Notch :1/;Notch :2 [trans]

361. trans_transportO69
   trans GNb3Fa;Notch :3/Fa;Notch :4/GNb3Fa;Notch :1/;Notch :2 [trans] => TGN GNb3Fa;Notch :3/Fa;Notch :4/GNb3Fa;Notch :1/;Notch :2 [TGN]

362. TGN_transportO69
   TGN GNb3Fa;Notch :3/Fa;Notch :4/GNb3Fa;Notch :1/;Notch :2 [TGN] => Sec GNb3Fa;Notch :3/Fa;Notch :4/GNb3Fa;Notch :1/;Notch :2 [sec]

363. cis_transportO70
   cis GNb3Fa;Notch :3/Fa;Notch :4/GNb3Fa;Notch :1/Fa;Notch :2 [cis] => medial GNb3Fa;Notch :3/Fa;Notch :4/GNb3Fa;Notch :1/Fa;Notch :2 [medial]

364. medial_transportO70
   medial GNb3Fa;Notch :3/Fa;Notch :4/GNb3Fa;Notch :1/Fa;Notch :2 [medial] => trans GNb3Fa;Notch :3/Fa;Notch :4/GNb3Fa;Notch :1/Fa;Notch :2 [trans]

365. trans_transportO70
   trans GNb3Fa;Notch :3/Fa;Notch :4/GNb3Fa;Notch :1/Fa;Notch :2 [trans] => TGN GNb3Fa;Notch :3/Fa;Notch :4/GNb3Fa;Notch :1/Fa;Notch :2 [TGN]

366. TGN_transportO70
   TGN GNb3Fa;Notch :3/Fa;Notch :4/GNb3Fa;Notch :1/Fa;Notch :2 [TGN] => Sec GNb3Fa;Notch :3/Fa;Notch :4/GNb3Fa;Notch :1/Fa;Notch :2 [sec]

367. cis_transportO71
   cis GNb3Fa;Notch :3/Fa;Notch :4/GNb3Fa;Notch :1/GNb3Fa;Notch :2 [cis] => medial GNb3Fa;Notch :3/Fa;Notch :4/GNb3Fa;Notch :1/GNb3Fa;Notch :2 [medial]

368. medial_transportO71
   medial GNb3Fa;Notch :3/Fa;Notch :4/GNb3Fa;Notch :1/GNb3Fa;Notch :2 [medial] => trans GNb3Fa;Notch :3/Fa;Notch :4/GNb3Fa;Notch :1/GNb3Fa;Notch :2 [trans]

369. trans_transportO71
   trans GNb3Fa;Notch :3/Fa;Notch :4/GNb3Fa;Notch :1/GNb3Fa;Notch :2 [trans] => TGN GNb3Fa;Notch :3/Fa;Notch :4/GNb3Fa;Notch :1/GNb3Fa;Notch :2 [TGN]

370. TGN_transportO71
   TGN GNb3Fa;Notch :3/Fa;Notch :4/GNb3Fa;Notch :1/GNb3Fa;Notch :2 [TGN] => Sec GNb3Fa;Notch :3/Fa;Notch :4/GNb3Fa;Notch :1/GNb3Fa;Notch :2 [sec]

371. cis_transportO72
   cis GNb3Fa;Notch :3/GNb3Fa;Notch :4/;Notch :1/;Notch :2 [cis] => medial GNb3Fa;Notch :3/GNb3Fa;Notch :4/;Notch :1/;Notch :2 [medial]

372. medial_transportO72
   medial GNb3Fa;Notch :3/GNb3Fa;Notch :4/;Notch :1/;Notch :2 [medial] => trans GNb3Fa;Notch :3/GNb3Fa;Notch :4/;Notch :1/;Notch :2 [trans]

373. trans_transportO72
   trans GNb3Fa;Notch :3/GNb3Fa;Notch :4/;Notch :1/;Notch :2 [trans] => TGN GNb3Fa;Notch :3/GNb3Fa;Notch :4/;Notch :1/;Notch :2 [TGN]

374. TGN_transportO72
   TGN GNb3Fa;Notch :3/GNb3Fa;Notch :4/;Notch :1/;Notch :2 [TGN] => Sec GNb3Fa;Notch :3/GNb3Fa;Notch :4/;Notch :1/;Notch :2 [sec]

375. cis_transportO73
   cis GNb3Fa;Notch :3/GNb3Fa;Notch :4/;Notch :1/Fa;Notch :2 [cis] => medial GNb3Fa;Notch :3/GNb3Fa;Notch :4/;Notch :1/Fa;Notch :2 [medial]

376. medial_transportO73
   medial GNb3Fa;Notch :3/GNb3Fa;Notch :4/;Notch :1/Fa;Notch :2 [medial] => trans GNb3Fa;Notch :3/GNb3Fa;Notch :4/;Notch :1/Fa;Notch :2 [trans]

377. trans_transportO73
   trans GNb3Fa;Notch :3/GNb3Fa;Notch :4/;Notch :1/Fa;Notch :2 [trans] => TGN GNb3Fa;Notch :3/GNb3Fa;Notch :4/;Notch :1/Fa;Notch :2 [TGN]

378. TGN_transportO73
   TGN GNb3Fa;Notch :3/GNb3Fa;Notch :4/;Notch :1/Fa;Notch :2 [TGN] => Sec GNb3Fa;Notch :3/GNb3Fa;Notch :4/;Notch :1/Fa;Notch :2 [sec]

379. cis_transportO74
   cis GNb3Fa;Notch :3/GNb3Fa;Notch :4/;Notch :1/GNb3Fa;Notch :2 [cis] => medial GNb3Fa;Notch :3/GNb3Fa;Notch :4/;Notch :1/GNb3Fa;Notch :2 [medial]

380. medial_transportO74
   medial GNb3Fa;Notch :3/GNb3Fa;Notch :4/;Notch :1/GNb3Fa;Notch :2 [medial] => trans GNb3Fa;Notch :3/GNb3Fa;Notch :4/;Notch :1/GNb3Fa;Notch :2 [trans]

381. trans_transportO74
   trans GNb3Fa;Notch :3/GNb3Fa;Notch :4/;Notch :1/GNb3Fa;Notch :2 [trans] => TGN GNb3Fa;Notch :3/GNb3Fa;Notch :4/;Notch :1/GNb3Fa;Notch :2 [TGN]

382. TGN_transportO74
   TGN GNb3Fa;Notch :3/GNb3Fa;Notch :4/;Notch :1/GNb3Fa;Notch :2 [TGN] => Sec GNb3Fa;Notch :3/GNb3Fa;Notch :4/;Notch :1/GNb3Fa;Notch :2 [sec]

383. cis_transportO75
   cis GNb3Fa;Notch :3/GNb3Fa;Notch :4/Fa;Notch :1/;Notch :2 [cis] => medial GNb3Fa;Notch :3/GNb3Fa;Notch :4/Fa;Notch :1/;Notch :2 [medial]

384. medial_transportO75
   medial GNb3Fa;Notch :3/GNb3Fa;Notch :4/Fa;Notch :1/;Notch :2 [medial] => trans GNb3Fa;Notch :3/GNb3Fa;Notch :4/Fa;Notch :1/;Notch :2 [trans]

385. trans_transportO75
   trans GNb3Fa;Notch :3/GNb3Fa;Notch :4/Fa;Notch :1/;Notch :2 [trans] => TGN GNb3Fa;Notch :3/GNb3Fa;Notch :4/Fa;Notch :1/;Notch :2 [TGN]

386. TGN_transportO75
   TGN GNb3Fa;Notch :3/GNb3Fa;Notch :4/Fa;Notch :1/;Notch :2 [TGN] => Sec GNb3Fa;Notch :3/GNb3Fa;Notch :4/Fa;Notch :1/;Notch :2 [sec]

387. cis_transportO76
   cis GNb3Fa;Notch :3/GNb3Fa;Notch :4/Fa;Notch :1/Fa;Notch :2 [cis] => medial GNb3Fa;Notch :3/GNb3Fa;Notch :4/Fa;Notch :1/Fa;Notch :2 [medial]

388. medial_transportO76
   medial GNb3Fa;Notch :3/GNb3Fa;Notch :4/Fa;Notch :1/Fa;Notch :2 [medial] => trans GNb3Fa;Notch :3/GNb3Fa;Notch :4/Fa;Notch :1/Fa;Notch :2 [trans]

389. trans_transportO76
   trans GNb3Fa;Notch :3/GNb3Fa;Notch :4/Fa;Notch :1/Fa;Notch :2 [trans] => TGN GNb3Fa;Notch :3/GNb3Fa;Notch :4/Fa;Notch :1/Fa;Notch :2 [TGN]

390. TGN_transportO76
   TGN GNb3Fa;Notch :3/GNb3Fa;Notch :4/Fa;Notch :1/Fa;Notch :2 [TGN] => Sec GNb3Fa;Notch :3/GNb3Fa;Notch :4/Fa;Notch :1/Fa;Notch :2 [sec]

391. cis_transportO77
   cis GNb3Fa;Notch :3/GNb3Fa;Notch :4/Fa;Notch :1/GNb3Fa;Notch :2 [cis] => medial GNb3Fa;Notch :3/GNb3Fa;Notch :4/Fa;Notch :1/GNb3Fa;Notch :2 [medial]

392. medial_transportO77
   medial GNb3Fa;Notch :3/GNb3Fa;Notch :4/Fa;Notch :1/GNb3Fa;Notch :2 [medial] => trans GNb3Fa;Notch :3/GNb3Fa;Notch :4/Fa;Notch :1/GNb3Fa;Notch :2 [trans]

393. trans_transportO77
   trans GNb3Fa;Notch :3/GNb3Fa;Notch :4/Fa;Notch :1/GNb3Fa;Notch :2 [trans] => TGN GNb3Fa;Notch :3/GNb3Fa;Notch :4/Fa;Notch :1/GNb3Fa;Notch :2 [TGN]

394. TGN_transportO77
   TGN GNb3Fa;Notch :3/GNb3Fa;Notch :4/Fa;Notch :1/GNb3Fa;Notch :2 [TGN] => Sec GNb3Fa;Notch :3/GNb3Fa;Notch :4/Fa;Notch :1/GNb3Fa;Notch :2 [sec]

395. cis_transportO78
   cis GNb3Fa;Notch :3/GNb3Fa;Notch :4/GNb3Fa;Notch :1/;Notch :2 [cis] => medial GNb3Fa;Notch :3/GNb3Fa;Notch :4/GNb3Fa;Notch :1/;Notch :2 [medial]

396. medial_transportO78
   medial GNb3Fa;Notch :3/GNb3Fa;Notch :4/GNb3Fa;Notch :1/;Notch :2 [medial] => trans GNb3Fa;Notch :3/GNb3Fa;Notch :4/GNb3Fa;Notch :1/;Notch :2 [trans]

397. trans_transportO78
   trans GNb3Fa;Notch :3/GNb3Fa;Notch :4/GNb3Fa;Notch :1/;Notch :2 [trans] => TGN GNb3Fa;Notch :3/GNb3Fa;Notch :4/GNb3Fa;Notch :1/;Notch :2 [TGN]

398. TGN_transportO78
   TGN GNb3Fa;Notch :3/GNb3Fa;Notch :4/GNb3Fa;Notch :1/;Notch :2 [TGN] => Sec GNb3Fa;Notch :3/GNb3Fa;Notch :4/GNb3Fa;Notch :1/;Notch :2 [sec]

399. cis_transportO79
   cis GNb3Fa;Notch :3/GNb3Fa;Notch :4/GNb3Fa;Notch :1/Fa;Notch :2 [cis] => medial GNb3Fa;Notch :3/GNb3Fa;Notch :4/GNb3Fa;Notch :1/Fa;Notch :2 [medial]

400. medial_transportO79
   medial GNb3Fa;Notch :3/GNb3Fa;Notch :4/GNb3Fa;Notch :1/Fa;Notch :2 [medial] => trans GNb3Fa;Notch :3/GNb3Fa;Notch :4/GNb3Fa;Notch :1/Fa;Notch :2 [trans]

401. trans_transportO79
   trans GNb3Fa;Notch :3/GNb3Fa;Notch :4/GNb3Fa;Notch :1/Fa;Notch :2 [trans] => TGN GNb3Fa;Notch :3/GNb3Fa;Notch :4/GNb3Fa;Notch :1/Fa;Notch :2 [TGN]

402. TGN_transportO79
   TGN GNb3Fa;Notch :3/GNb3Fa;Notch :4/GNb3Fa;Notch :1/Fa;Notch :2 [TGN] => Sec GNb3Fa;Notch :3/GNb3Fa;Notch :4/GNb3Fa;Notch :1/Fa;Notch :2 [sec]

403. cis_transportO80
   cis GNb3Fa;Notch :3/GNb3Fa;Notch :4/GNb3Fa;Notch :1/GNb3Fa;Notch :2 [cis] => medial GNb3Fa;Notch :3/GNb3Fa;Notch :4/GNb3Fa;Notch :1/GNb3Fa;Notch :2 [medial]

404. medial_transportO80
   medial GNb3Fa;Notch :3/GNb3Fa;Notch :4/GNb3Fa;Notch :1/GNb3Fa;Notch :2 [medial] => trans GNb3Fa;Notch :3/GNb3Fa;Notch :4/GNb3Fa;Notch :1/GNb3Fa;Notch :2 [trans]

405. trans_transportO80
   trans GNb3Fa;Notch :3/GNb3Fa;Notch :4/GNb3Fa;Notch :1/GNb3Fa;Notch :2 [trans] => TGN GNb3Fa;Notch :3/GNb3Fa;Notch :4/GNb3Fa;Notch :1/GNb3Fa;Notch :2 [TGN]

406. TGN_transportO80
   TGN GNb3Fa;Notch :3/GNb3Fa;Notch :4/GNb3Fa;Notch :1/GNb3Fa;Notch :2 [TGN] => Sec GNb3Fa;Notch :3/GNb3Fa;Notch :4/GNb3Fa;Notch :1/GNb3Fa;Notch :2 [sec]

407. s_gly0
   Notch [cytosol] => cis ;Notch :3/;Notch :4/;Notch :1/;Notch :2 [cis]

408. cis_transportO0
   cis ;Notch :3/;Notch :4/;Notch :1/;Notch :2 [cis] => medial ;Notch :3/;Notch :4/;Notch :1/;Notch :2 [medial]

409. medial_transportO0
   medial ;Notch :3/;Notch :4/;Notch :1/;Notch :2 [medial] => trans ;Notch :3/;Notch :4/;Notch :1/;Notch :2 [trans]

410. trans_transportO0
   trans ;Notch :3/;Notch :4/;Notch :1/;Notch :2 [trans] => TGN ;Notch :3/;Notch :4/;Notch :1/;Notch :2 [TGN]

411. TGN_transportO0
   TGN ;Notch :3/;Notch :4/;Notch :1/;Notch :2 [TGN] => Sec ;Notch :3/;Notch :4/;Notch :1/;Notch :2 [sec]